ecModel_batch (SysBioChalmers/EnzymeConstrained_humanModels): Fatty acid biosynthesis (odd-chain)
Organism: Homo sapiens
29 reactions and 1 gene.

1. (No1) (HMR_2227No1)
   [ACP] [cytosol] + propanoyl-CoA [cytosol] + 6.6138e-11 prot_P49327 [extracellular] => CoA [cytosol] + propanoyl-[ACP] [cytosol]
   Genes: FASN

2. (No1) (HMR_2228No1)
   H+ [cytosol] + malonyl-[ACP] [cytosol] + propanoyl-[ACP] [cytosol] + 6.6138e-11 prot_P49327 [extracellular] => [ACP] [cytosol] + 3-oxopentanoyl-[ACP] [cytosol] + CO2 [cytosol]
   Genes: FASN

3. (No1) (HMR_2229No1)
   3-oxopentanoyl-[ACP] [cytosol] + H+ [cytosol] + NADPH [cytosol] + 8.0585e-07 prot_P49327 [extracellular] => 3-hydroxypentanoyl-[ACP] [cytosol] + NADP+ [cytosol]
   Genes: FASN

4. (No1) (HMR_2230No1)
   3-hydroxypentanoyl-[ACP] [cytosol] + 6.6138e-11 prot_P49327 [extracellular] => (2E)-pentenoyl-[ACP] [cytosol] + H2O [cytosol]
   Genes: FASN

5. (No1) (HMR_2231No1)
   (2E)-pentenoyl-[ACP] [cytosol] + H+ [cytosol] + NADPH [cytosol] + 8.0585e-07 prot_P49327 [extracellular] => NADP+ [cytosol] + pentanoyl-[ACP] [cytosol]
   Genes: FASN

6. (No1) (HMR_2232No1)
   H+ [cytosol] + malonyl-[ACP] [cytosol] + pentanoyl-[ACP] [cytosol] + 6.6138e-11 prot_P49327 [extracellular] => [ACP] [cytosol] + 3-oxoheptanoyl-[ACP] [cytosol] + CO2 [cytosol]
   Genes: FASN

7. (No1) (HMR_2233No1)
   3-oxoheptanoyl-[ACP] [cytosol] + H+ [cytosol] + NADPH [cytosol] + 8.0585e-07 prot_P49327 [extracellular] => 3-hydroxyheptanoyl-[ACP] [cytosol] + NADP+ [cytosol]
   Genes: FASN

8. (No1) (HMR_2234No1)
   3-hydroxyheptanoyl-[ACP] [cytosol] + 6.6138e-11 prot_P49327 [extracellular] => (2E)-heptenoyl-[ACP] [cytosol] + H2O [cytosol]
   Genes: FASN

9. (No1) (HMR_2235No1)
   (2E)-heptenoyl-[ACP] [cytosol] + H+ [cytosol] + NADPH [cytosol] + 8.0585e-07 prot_P49327 [extracellular] => heptanoyl-[ACP] [cytosol] + NADP+ [cytosol]
   Genes: FASN

10. (No1) (HMR_2236No1)
   H+ [cytosol] + heptanoyl-[ACP] [cytosol] + malonyl-[ACP] [cytosol] + 6.6138e-11 prot_P49327 [extracellular] => [ACP] [cytosol] + 3-oxononanoyl-[ACP] [cytosol] + CO2 [cytosol]
   Genes: FASN

11. (No1) (HMR_2237No1)
   3-oxononanoyl-[ACP] [cytosol] + H+ [cytosol] + NADPH [cytosol] + 8.0585e-07 prot_P49327 [extracellular] => 3-hydroxynonanoyl-[ACP] [cytosol] + NADP+ [cytosol]
   Genes: FASN

12. (No1) (HMR_2238No1)
   3-hydroxynonanoyl-[ACP] [cytosol] + 6.6138e-11 prot_P49327 [extracellular] => (2E)-nonenoyl-[ACP] [cytosol] + H2O [cytosol]
   Genes: FASN

13. (No1) (HMR_2239No1)
   (2E)-nonenoyl-[ACP] [cytosol] + H+ [cytosol] + NADPH [cytosol] + 8.0585e-07 prot_P49327 [extracellular] => NADP+ [cytosol] + nonanoyl-[ACP] [cytosol]
   Genes: FASN

14. (No1) (HMR_2240No1)
   H+ [cytosol] + malonyl-[ACP] [cytosol] + nonanoyl-[ACP] [cytosol] + 6.6138e-11 prot_P49327 [extracellular] => [ACP] [cytosol] + 3-oxoundecanoyl-[ACP] [cytosol] + CO2 [cytosol]
   Genes: FASN

15. (No1) (HMR_2241No1)
   3-oxoundecanoyl-[ACP] [cytosol] + H+ [cytosol] + NADPH [cytosol] + 8.0585e-07 prot_P49327 [extracellular] => 3-hydroxyundecanoyl-[ACP] [cytosol] + NADP+ [cytosol]
   Genes: FASN

16. (No1) (HMR_2242No1)
   3-hydroxyundecanoyl-[ACP] [cytosol] + 6.6138e-11 prot_P49327 [extracellular] => (2E)-undecenoyl-[ACP] [cytosol] + H2O [cytosol]
   Genes: FASN

17. (No1) (HMR_2243No1)
   (2E)-undecenoyl-[ACP] [cytosol] + H+ [cytosol] + NADPH [cytosol] + 8.0585e-07 prot_P49327 [extracellular] => NADP+ [cytosol] + undecanoyl-[ACP] [cytosol]
   Genes: FASN

18. (No1) (HMR_2244No1)
   H+ [cytosol] + malonyl-[ACP] [cytosol] + undecanoyl-[ACP] [cytosol] + 6.6138e-11 prot_P49327 [extracellular] => [ACP] [cytosol] + 3-oxotridecanoyl-[ACP] [cytosol] + CO2 [cytosol]
   Genes: FASN

19. (No1) (HMR_2245No1)
   3-oxotridecanoyl-[ACP] [cytosol] + H+ [cytosol] + NADPH [cytosol] + 8.0585e-07 prot_P49327 [extracellular] => 3-hydroxytridecanoyl-[ACP] [cytosol] + NADP+ [cytosol]
   Genes: FASN

20. (No1) (HMR_2246No1)
   3-hydroxytridecanoyl-[ACP] [cytosol] + 6.6138e-11 prot_P49327 [extracellular] => (2E)-tridecenoyl-[ACP] [cytosol] + H2O [cytosol]
   Genes: FASN

21. (No1) (HMR_2247No1)
   (2E)-tridecenoyl-[ACP] [cytosol] + H+ [cytosol] + NADPH [cytosol] + 8.0585e-07 prot_P49327 [extracellular] => NADP+ [cytosol] + tridecanoyl-[ACP] [cytosol]
   Genes: FASN

22. (No1) (HMR_2249No1)
   H+ [cytosol] + malonyl-[ACP] [cytosol] + tridecanoyl-[ACP] [cytosol] + 6.6138e-11 prot_P49327 [extracellular] => [ACP] [cytosol] + 3-oxopentadecanoyl-[ACP] [cytosol] + CO2 [cytosol]
   Genes: FASN

23. (No1) (HMR_2250No1)
   3-oxopentadecanoyl-[ACP] [cytosol] + H+ [cytosol] + NADPH [cytosol] + 8.0585e-07 prot_P49327 [extracellular] => 3-hydroxypentadecanoyl-[ACP] [cytosol] + NADP+ [cytosol]
   Genes: FASN

24. (No1) (HMR_2251No1)
   3-hydroxypentadecanoyl-[ACP] [cytosol] + 6.6138e-11 prot_P49327 [extracellular] => (2E)-pentadecenoyl-[ACP] [cytosol] + H2O [cytosol]
   Genes: FASN

25. (No1) (HMR_2252No1)
   (2E)-pentadecenoyl-[ACP] [cytosol] + H+ [cytosol] + NADPH [cytosol] + 8.0585e-07 prot_P49327 [extracellular] => NADP+ [cytosol] + pentadecanoyl-[ACP] [cytosol]
   Genes: FASN

26. (No1) (HMR_2254No1)
   H+ [cytosol] + malonyl-[ACP] [cytosol] + pentadecanoyl-[ACP] [cytosol] + 6.6138e-11 prot_P49327 [extracellular] => [ACP] [cytosol] + 3-oxoheptadecanoyl-[ACP] [cytosol] + CO2 [cytosol]
   Genes: FASN

27. (No1) (HMR_2255No1)
   3-oxoheptadecanoyl-[ACP] [cytosol] + H+ [cytosol] + NADPH [cytosol] + 8.0585e-07 prot_P49327 [extracellular] => 3-hydroxyheptadecanoyl-[ACP] [cytosol] + NADP+ [cytosol]
   Genes: FASN

28. (No1) (HMR_2256No1)
   3-hydroxyheptadecanoyl-[ACP] [cytosol] + 6.6138e-11 prot_P49327 [extracellular] => (2E)-heptadecenoyl-[ACP] [cytosol] + H2O [cytosol]
   Genes: FASN

29. (No1) (HMR_2257No1)
   (2E)-heptadecenoyl-[ACP] [cytosol] + H+ [cytosol] + NADPH [cytosol] + 8.0585e-07 prot_P49327 [extracellular] => heptadecanoyl-[ACP] [cytosol] + NADP+ [cytosol]
   Genes: FASN